Inositol phosphate metabolism in Staphylococcus aureus M0780
Subsystem of AGORA2 Staphylococcus aureus M0780, a genome-scale metabolic model of Staphylococcus aureus M0780, version 2.01. It holds 3 reactions and 1 gene.

- Water + 1D-myo-inositol 1-phosphate(2-) → myo-inositol + hydrogenphosphate in the cytosol. Myo-Inositol 1-Phosphatase (EC 3.1.3.25), encoded by U3G_RS08945.
- Water + 1D-myo-inositol 3-phosphate(2-) → myo-inositol + hydrogenphosphate in the cytosol. Myo-Inositol 3-Phosphatase (EC 3.1.3.25), encoded by U3G_RS08945.
- Water + 1D-myo-inositol 4-phosphate(2-) → myo-inositol + hydrogenphosphate in the cytosol. Myo-Inositol 4-Phosphatase (EC 3.1.3.25), encoded by U3G_RS08945.